One subsystem of UTI89 (PaulineGHG/aucomana), a genome-scale metabolic model of an organism or community that the file does not name: 5 reactions and 5 genes.

1. 3,4-dihydroxy-2-butanone 4-phosphate synthase
   D-ribulose 5-phosphate => H+ + formate + 1-deoxy-L-glycero-tetrulose 4-phosphate  (cytosol)
   Genes: UTI89_C3483

2. 6,7-Dimethyl-8-(1-D-ribityl)lumazine:6,7-dimethyl-8-(1-D-ribityl)
   5-amino-6-(D-ribitylamino)uracil + 1-deoxy-L-glycero-tetrulose 4-phosphate => H+ + 6,7-dimethyl-8-(1-D-ribityl)lumazine + phosphate + 2 H2O  (cytosol)
   Genes: UTI89_C0437

3. riboflavin synthase alpha chain
   H+ + 2 6,7-dimethyl-8-(1-D-ribityl)lumazine => 5-amino-6-(D-ribitylamino)uracil + riboflavin  (cytosol)
   Genes: (UTI89_C0437) or (UTI89_C1853)

4. ATP:FMN adenylyltransferase
   FMN + H+ + ATP <=> FAD + diphosphate  (cytosol)
   Genes: UTI89_C0027

5. 2,5-diamino-6-(5-phosphoribitylamino)pyrimidin-4(3H)-one deaminase
   H+ + 2,5-diamino-6-(5-phospho-D-ribitylamino)pyrimidin-4(3H)-one + H2O => 5-amino-6-(5-phospho-D-ribitylamino)uracil + ammonium  (cytosol)
   Genes: UTI89_C0436

Genes: UTI89_C3483, UTI89_C0027, UTI89_C0437, UTI89_C1853, UTI89_C0436

Subsystem: flavin biosynthesis II (archaea)